Cardiolipin Biosynthesis CL(18:1(9Z)/22:6(4Z,7Z,10Z,13Z,16Z,19Z)/16:1(9Z)/22:6(4Z,7Z,10Z,13Z,16Z,19Z)) (SMP0216279)

Organism: Homo sapiens
Category: Metabolite Pathway / Metabolic

Description:
Cardiolipin (CL) is an important component of the inner mitochondrial membrane where it constitutes about 20% of the total lipid composition. It is essential for the optimal function of numerous enzymes that are involved in mitochondrial energy metabolism (Wikipedia). Cardiolipin biosynthesis occurs mainly in the mitochondria, but there also exists an alternative synthesis route for CDP-diacylglycerol that takes place in the endoplasmic reticulum. This second route may supplement this pathway. All membrane-localized enzymes are coloured dark green in the image. First, dihydroxyacetone phosphate (or glycerone phosphate) from glycolysis is used by the cytosolic enzyme glycerol-3-phosphate dehydrogenase [NAD(+)] to synthesize sn-glycerol 3-phosphate. Second, the mitochondrial outer membrane enzyme glycerol-3-phosphate acyltransferase esterifies an acyl-group to the sn-1 position of sn-glycerol 3-phosphate to form 1-acyl-sn-glycerol 3-phosphate (lysophosphatidic acid or LPA). Third, the enzyme 1-acyl-sn-glycerol-3-phosphate acyltransferase converts LPA into phosphatidic acid (PA or 1,2-diacyl-sn-glycerol 3-phosphate) by esterifying an acyl-group to the sn-2 position of the glycerol backbone. PA is then transferred to the inner mitochondrial membrane to continue cardiolipin synthesis. Fourth, magnesium-dependent phosphatidate cytidylyltransferase catalyzes the conversion of PA into CDP-diacylglycerol. Fifth, CDP-diacylglycerol--glycerol-3-phosphate 3-phosphatidyltransferase synthesizes phosphatidylglycerophosphate (PGP). Sixth, phosphatidylglycerophosphatase and protein-tyrosine phosphatase dephosphorylates PGP to form phosphatidylglycerol (PG). Last, cardiolipin synthase catalyzes the synthesis of cardiolipin by transferring a phosphatidyl group from a second CDP-diacylglycerol to PG. It requires a divalent metal cation cofactor.

Reactions among these elements:
1. Dihydroxyacetone phosphate + NADH => Glycerol 3-phosphate + NAD; catalyst: Glycerol-3-phosphate dehydrogenase [NAD(+)], cytoplasmic (GPD1)
2. Oleoyl-CoA + Glycerol 3-phosphate => Coenzyme A + LysoPA(18:1(9Z)/0:0); catalyst: Glycerol-3-phosphate acyltransferase (GPAM), glycerol-3-phosphate acyltransferase
3. LysoPA(18:1(9Z)/0:0) + Docosahexaenoyl-CoA => PA(18:1(9Z)/22:6(4Z,7Z,10Z,13Z,16Z,19Z)) + Coenzyme A; catalyst: 1-Acyl-sn-glycerol-3-phosphate acyltransferase epsilon (AGPAT5)
4. Cytidine triphosphate + PA(18:1(9Z)/22:6(4Z,7Z,10Z,13Z,16Z,19Z)) => Pyrophosphate + CDP-DG(18:1(9Z)/22:6(4Z,7Z,10Z,13Z,16Z,19Z)); catalyst: Phosphatidate cytidylyltransferase 2 (CDS2)
5. CDP-DG(18:1(9Z)/22:6(4Z,7Z,10Z,13Z,16Z,19Z)) + Glycerol 3-phosphate => PGP(18:1(9Z)/22:6(4Z,7Z,10Z,13Z,16Z,19Z)) + Cytidine monophosphate; catalyst: CDP-diacylglycerol--glycerol-3-phosphate 3-phosphatidyltransferase, mitochondrial (PGS1)

Proteins:
Glycerol-3-phosphate dehydrogenase [NAD(+)], cytoplasmic (GPD1, P21695); 1-Acyl-sn-glycerol-3-phosphate acyltransferase epsilon (AGPAT5, Q9NUQ2); Phosphatidate cytidylyltransferase 2 (CDS2, O95674); CDP-diacylglycerol--glycerol-3-phosphate 3-phosphatidyltransferase, mitochondrial (PGS1, Q32NB8); Phosphatidylglycerophosphatase and protein-tyrosine phosphatase 1 (PTPMT1, Q8WUK0); Cardiolipin synthase (CRLS1, Q9UJA2); Glycerol-3-phosphate acyltransferase

Genes in the diagram:
GPAM

Metabolites:
CDP-DG(16:1(9Z)/22:6(4Z,7Z,10Z,13Z,16Z,19Z)); CDP-DG(18:1(9Z)/22:6(4Z,7Z,10Z,13Z,16Z,19Z)); Coenzyme A; Cytidine monophosphate; Cytidine triphosphate; Dihydroxyacetone phosphate; Docosahexaenoyl-CoA; Glycerol 3-phosphate; Hydrogen Ion; LysoPA(18:1(9Z)/0:0); NAD; NADH; Oleoyl-CoA; PA(18:1(9Z)/22:6(4Z,7Z,10Z,13Z,16Z,19Z)); PG(16:0/16:0); PGP(18:1(9Z)/22:6(4Z,7Z,10Z,13Z,16Z,19Z)); Phosphate; Pyrophosphate; Water

References:
PMID 16678169, PMID 21173190, PMID 22409430, PMID 18238778, PMID 16460752, PMID 24549054, PMID 7772607, PMID 14702039, PMID 17974005